Organism: Homo sapiens
EC: 2.7.7.41
Location: Endoplasmic reticulum membrane; Multi-pass membrane protein
General function: Involved in transferase activity, transferring phosphorus-containing groups
Specific function: Provides CDP-diacylglycerol an important precursor for the synthesis of phosphatidylinositol (PtdIns), phosphatidylglycerol, and cardiolipin. Overexpression may amplify cellular signaling responses from cytokines. May also play an important role in the signal transduction mechanism of retina and neural cells.
Domains: CTP_transf_1 (PF01148)

Reactions
Cytidine triphosphate + phosphatidate = Pyrophosphate + CDP-diacylglycerol (experimental data)
Cytidine triphosphate + Phosphatidate = Pyrophosphate + CDP-diacylglycerol (experimental data; R01799)

Associated metabolites
DG(14:0/14:0/0:0); DG(14:0/14:1(9Z)/0:0); DG(14:0/15:0/0:0); DG(14:0/16:0/0:0); DG(14:0/16:1(9Z)/0:0); DG(14:0/18:0/0:0); DG(14:0/18:1(11Z)/0:0); DG(14:0/18:1(9Z)/0:0); DG(14:0/18:2(9Z,12Z)/0:0); DG(14:0/18:3(6Z,9Z,12Z)/0:0); DG(14:0/18:3(9Z,12Z,15Z)/0:0); DG(14:0/18:4(6Z,9Z,12Z,15Z)/0:0); DG(14:0/20:0/0:0); DG(14:0/20:1(11Z)/0:0); DG(14:0/20:2(11Z,14Z)/0:0); DG(14:0/20:3(5Z,8Z,11Z)/0:0); DG(14:0/20:3(8Z,11Z,14Z)/0:0); DG(14:0/20:4(5Z,8Z,11Z,14Z)/0:0); DG(14:0/20:4(8Z,11Z,14Z,17Z)/0:0); DG(14:0/20:5(5Z,8Z,11Z,14Z,17Z)/0:0); DG(14:0/22:0/0:0); DG(14:0/22:1(13Z)/0:0); DG(14:0/22:2(13Z,16Z)/0:0); DG(14:0/22:4(7Z,10Z,13Z,16Z)/0:0); DG(14:0/22:5(4Z,7Z,10Z,13Z,16Z)/0:0); DG(14:0/22:5(7Z,10Z,13Z,16Z,19Z)/0:0); DG(14:0/22:6(4Z,7Z,10Z,13Z,16Z,19Z)/0:0); DG(14:0/24:0/0:0); DG(14:0/24:1(15Z)/0:0); DG(14:1(9Z)/14:0/0:0); DG(14:1(9Z)/14:1(9Z)/0:0); DG(14:1(9Z)/15:0/0:0); DG(14:1(9Z)/16:0/0:0); DG(14:1(9Z)/16:1(9Z)/0:0); DG(14:1(9Z)/18:0/0:0); DG(14:1(9Z)/18:1(11Z)/0:0); DG(14:1(9Z)/18:1(9Z)/0:0); DG(14:1(9Z)/18:2(9Z,12Z)/0:0); DG(14:1(9Z)/18:3(6Z,9Z,12Z)/0:0); DG(14:1(9Z)/18:3(9Z,12Z,15Z)/0:0); DG(14:1(9Z)/18:4(6Z,9Z,12Z,15Z)/0:0); DG(14:1(9Z)/20:0/0:0); DG(14:1(9Z)/20:1(11Z)/0:0); DG(14:1(9Z)/20:2(11Z,14Z)/0:0); DG(14:1(9Z)/20:3(5Z,8Z,11Z)/0:0); DG(14:1(9Z)/20:3(8Z,11Z,14Z)/0:0); DG(14:1(9Z)/20:4(5Z,8Z,11Z,14Z)/0:0); DG(14:1(9Z)/20:4(8Z,11Z,14Z,17Z)/0:0); DG(14:1(9Z)/20:5(5Z,8Z,11Z,14Z,17Z)/0:0); DG(14:1(9Z)/22:0/0:0); DG(14:1(9Z)/22:1(13Z)/0:0); DG(14:1(9Z)/22:2(13Z,16Z)/0:0); DG(14:1(9Z)/22:4(7Z,10Z,13Z,16Z)/0:0); DG(14:1(9Z)/22:5(4Z,7Z,10Z,13Z,16Z)/0:0); DG(14:1(9Z)/22:5(7Z,10Z,13Z,16Z,19Z)/0:0); DG(14:1(9Z)/22:6(4Z,7Z,10Z,13Z,16Z,19Z)/0:0); DG(14:1(9Z)/24:0/0:0); DG(14:1(9Z)/24:1(15Z)/0:0); DG(15:0/14:0/0:0); DG(15:0/14:1(9Z)/0:0); DG(15:0/15:0/0:0); DG(15:0/16:0/0:0); DG(15:0/16:1(9Z)/0:0); DG(15:0/18:0/0:0); DG(15:0/18:1(11Z)/0:0); DG(15:0/18:1(9Z)/0:0); DG(15:0/18:2(9Z,12Z)/0:0); DG(15:0/18:3(6Z,9Z,12Z)/0:0); DG(15:0/18:3(9Z,12Z,15Z)/0:0); DG(15:0/18:4(6Z,9Z,12Z,15Z)/0:0); DG(15:0/20:0/0:0); DG(15:0/20:1(11Z)/0:0); DG(15:0/20:2(11Z,14Z)/0:0); DG(15:0/20:3(5Z,8Z,11Z)/0:0); DG(15:0/20:3(8Z,11Z,14Z)/0:0); DG(15:0/20:4(5Z,8Z,11Z,14Z)/0:0); DG(15:0/20:4(8Z,11Z,14Z,17Z)/0:0); DG(15:0/20:5(5Z,8Z,11Z,14Z,17Z)/0:0); DG(15:0/22:0/0:0); DG(15:0/22:1(13Z)/0:0); DG(15:0/22:2(13Z,16Z)/0:0); DG(15:0/22:4(7Z,10Z,13Z,16Z)/0:0); DG(15:0/22:5(4Z,7Z,10Z,13Z,16Z)/0:0); DG(15:0/22:5(7Z,10Z,13Z,16Z,19Z)/0:0); DG(15:0/22:6(4Z,7Z,10Z,13Z,16Z,19Z)/0:0); DG(15:0/24:0/0:0); DG(15:0/24:1(15Z)/0:0); DG(16:0/14:0/0:0); DG(16:0/14:1(9Z)/0:0); DG(16:0/15:0/0:0); DG(16:0/16:0/0:0); DG(16:0/16:1(9Z)/0:0); DG(16:0/18:0/0:0); DG(16:0/18:1(11Z)/0:0); DG(16:0/18:1(9Z)/0:0); DG(16:0/18:2(9Z,12Z)/0:0); DG(16:0/18:3(6Z,9Z,12Z)/0:0); DG(16:0/18:3(9Z,12Z,15Z)/0:0); DG(16:0/18:4(6Z,9Z,12Z,15Z)/0:0); DG(16:0/20:0/0:0); DG(16:0/20:1(11Z)/0:0); DG(16:0/20:2(11Z,14Z)/0:0); DG(16:0/20:3(5Z,8Z,11Z)/0:0); DG(16:0/20:3(8Z,11Z,14Z)/0:0); DG(16:0/20:4(5Z,8Z,11Z,14Z)/0:0); DG(16:0/20:4(8Z,11Z,14Z,17Z)/0:0); DG(16:0/20:5(5Z,8Z,11Z,14Z,17Z)/0:0); DG(16:0/22:0/0:0); DG(16:0/22:1(13Z)/0:0); DG(16:0/22:2(13Z,16Z)/0:0); DG(16:0/22:4(7Z,10Z,13Z,16Z)/0:0); DG(16:0/22:5(4Z,7Z,10Z,13Z,16Z)/0:0); DG(16:0/22:5(7Z,10Z,13Z,16Z,19Z)/0:0); DG(16:0/22:6(4Z,7Z,10Z,13Z,16Z,19Z)/0:0); DG(16:0/24:0/0:0); DG(16:0/24:1(15Z)/0:0); DG(16:1(9Z)/14:0/0:0); DG(16:1(9Z)/14:1(9Z)/0:0); DG(16:1(9Z)/15:0/0:0); DG(16:1(9Z)/16:0/0:0); DG(16:1(9Z)/16:1(9Z)/0:0); DG(16:1(9Z)/18:0/0:0); DG(16:1(9Z)/18:1(11Z)/0:0); DG(16:1(9Z)/18:1(9Z)/0:0); DG(16:1(9Z)/18:2(9Z,12Z)/0:0); DG(16:1(9Z)/18:3(6Z,9Z,12Z)/0:0); DG(16:1(9Z)/18:3(9Z,12Z,15Z)/0:0); DG(16:1(9Z)/18:4(6Z,9Z,12Z,15Z)/0:0); DG(16:1(9Z)/20:0/0:0); DG(16:1(9Z)/20:1(11Z)/0:0); DG(16:1(9Z)/20:2(11Z,14Z)/0:0); DG(16:1(9Z)/20:3(5Z,8Z,11Z)/0:0); DG(16:1(9Z)/20:3(8Z,11Z,14Z)/0:0); DG(16:1(9Z)/20:4(5Z,8Z,11Z,14Z)/0:0); DG(16:1(9Z)/20:4(8Z,11Z,14Z,17Z)/0:0); DG(16:1(9Z)/20:5(5Z,8Z,11Z,14Z,17Z)/0:0); DG(16:1(9Z)/22:0/0:0); DG(16:1(9Z)/22:1(13Z)/0:0); DG(16:1(9Z)/22:2(13Z,16Z)/0:0); DG(16:1(9Z)/22:4(7Z,10Z,13Z,16Z)/0:0); DG(16:1(9Z)/22:5(4Z,7Z,10Z,13Z,16Z)/0:0); DG(16:1(9Z)/22:5(7Z,10Z,13Z,16Z,19Z)/0:0); DG(16:1(9Z)/22:6(4Z,7Z,10Z,13Z,16Z,19Z)/0:0); DG(16:1(9Z)/24:0/0:0); DG(16:1(9Z)/24:1(15Z)/0:0); DG(18:0/14:0/0:0); DG(18:0/14:1(9Z)/0:0); DG(18:0/15:0/0:0); DG(18:0/16:0/0:0); DG(18:0/16:1(9Z)/0:0); DG(18:0/18:0/0:0); DG(18:0/18:1(11Z)/0:0); DG(18:0/18:1(9Z)/0:0); DG(18:0/18:2(9Z,12Z)/0:0); DG(18:0/18:3(6Z,9Z,12Z)/0:0); DG(18:0/18:3(9Z,12Z,15Z)/0:0); DG(18:0/18:4(6Z,9Z,12Z,15Z)/0:0); DG(18:0/20:0/0:0); DG(18:0/20:1(11Z)/0:0); DG(18:0/20:2(11Z,14Z)/0:0); DG(18:0/20:3(5Z,8Z,11Z)/0:0); DG(18:0/20:3(8Z,11Z,14Z)/0:0); DG(18:0/20:4(5Z,8Z,11Z,14Z)/0:0); DG(18:0/20:4(8Z,11Z,14Z,17Z)/0:0); DG(18:0/20:5(5Z,8Z,11Z,14Z,17Z)/0:0); DG(18:0/22:0/0:0); DG(18:0/22:1(13Z)/0:0); DG(18:0/22:2(13Z,16Z)/0:0); DG(18:0/22:4(7Z,10Z,13Z,16Z)/0:0); DG(18:0/22:5(4Z,7Z,10Z,13Z,16Z)/0:0); DG(18:0/22:5(7Z,10Z,13Z,16Z,19Z)/0:0); DG(18:0/22:6(4Z,7Z,10Z,13Z,16Z,19Z)/0:0); DG(18:0/24:0/0:0); DG(18:0/24:1(15Z)/0:0); DG(18:1(11Z)/14:0/0:0); DG(18:1(11Z)/14:1(9Z)/0:0); DG(18:1(11Z)/15:0/0:0); DG(18:1(11Z)/16:0/0:0); DG(18:1(11Z)/16:1(9Z)/0:0); DG(18:1(11Z)/18:0/0:0); DG(18:1(11Z)/18:1(11Z)/0:0); DG(18:1(11Z)/18:1(9Z)/0:0); DG(18:1(11Z)/18:2(9Z,12Z)/0:0); DG(18:1(11Z)/18:3(6Z,9Z,12Z)/0:0); DG(18:1(11Z)/18:3(9Z,12Z,15Z)/0:0); DG(18:1(11Z)/18:4(6Z,9Z,12Z,15Z)/0:0); DG(18:1(11Z)/20:0/0:0); DG(18:1(11Z)/20:1(11Z)/0:0); DG(18:1(11Z)/20:2(11Z,14Z)/0:0); DG(18:1(11Z)/20:3(5Z,8Z,11Z)/0:0); DG(18:1(11Z)/20:3(8Z,11Z,14Z)/0:0); DG(18:1(11Z)/20:4(5Z,8Z,11Z,14Z)/0:0); DG(18:1(11Z)/20:4(8Z,11Z,14Z,17Z)/0:0); DG(18:1(11Z)/20:5(5Z,8Z,11Z,14Z,17Z)/0:0); DG(18:1(11Z)/22:0/0:0); DG(18:1(11Z)/22:1(13Z)/0:0); DG(18:1(11Z)/22:2(13Z,16Z)/0:0); DG(18:1(11Z)/22:4(7Z,10Z,13Z,16Z)/0:0); DG(18:1(11Z)/22:5(4Z,7Z,10Z,13Z,16Z)/0:0); DG(18:1(11Z)/22:5(7Z,10Z,13Z,16Z,19Z)/0:0); DG(18:1(11Z)/22:6(4Z,7Z,10Z,13Z,16Z,19Z)/0:0); DG(18:1(11Z)/24:0/0:0); DG(18:1(11Z)/24:1(15Z)/0:0); DG(18:1(9Z)/14:0/0:0); DG(18:1(9Z)/14:1(9Z)/0:0); DG(18:1(9Z)/15:0/0:0); DG(18:1(9Z)/16:0/0:0); DG(18:1(9Z)/16:1(9Z)/0:0); DG(18:1(9Z)/18:0/0:0); DG(18:1(9Z)/18:1(11Z)/0:0); DG(18:1(9Z)/18:1(9Z)/0:0); DG(18:1(9Z)/18:2(9Z,12Z)/0:0); DG(18:1(9Z)/18:3(6Z,9Z,12Z)/0:0); DG(18:1(9Z)/18:3(9Z,12Z,15Z)/0:0); DG(18:1(9Z)/18:4(6Z,9Z,12Z,15Z)/0:0); DG(18:1(9Z)/20:0/0:0); DG(18:1(9Z)/20:1(11Z)/0:0); DG(18:1(9Z)/20:2(11Z,14Z)/0:0); DG(18:1(9Z)/20:3(5Z,8Z,11Z)/0:0); DG(18:1(9Z)/20:3(8Z,11Z,14Z)/0:0); DG(18:1(9Z)/20:4(5Z,8Z,11Z,14Z)/0:0); DG(18:1(9Z)/20:4(8Z,11Z,14Z,17Z)/0:0); DG(18:1(9Z)/20:5(5Z,8Z,11Z,14Z,17Z)/0:0); DG(18:1(9Z)/22:0/0:0); DG(18:1(9Z)/22:1(13Z)/0:0); DG(18:1(9Z)/22:2(13Z,16Z)/0:0); DG(18:1(9Z)/22:4(7Z,10Z,13Z,16Z)/0:0); DG(18:1(9Z)/22:5(4Z,7Z,10Z,13Z,16Z)/0:0); DG(18:1(9Z)/22:5(7Z,10Z,13Z,16Z,19Z)/0:0); DG(18:1(9Z)/22:6(4Z,7Z,10Z,13Z,16Z,19Z)/0:0); DG(18:1(9Z)/24:0/0:0); DG(18:1(9Z)/24:1(15Z)/0:0); DG(18:2(9Z,12Z)/14:0/0:0); DG(18:2(9Z,12Z)/14:1(9Z)/0:0); DG(18:2(9Z,12Z)/15:0/0:0); DG(18:2(9Z,12Z)/16:0/0:0); DG(18:2(9Z,12Z)/16:1(9Z)/0:0); DG(18:2(9Z,12Z)/18:0/0:0); DG(18:2(9Z,12Z)/18:1(11Z)/0:0); DG(18:2(9Z,12Z)/18:1(9Z)/0:0); DG(18:2(9Z,12Z)/18:2(9Z,12Z)/0:0); DG(18:2(9Z,12Z)/18:3(6Z,9Z,12Z)/0:0); DG(18:2(9Z,12Z)/18:3(9Z,12Z,15Z)/0:0); DG(18:2(9Z,12Z)/18:4(6Z,9Z,12Z,15Z)/0:0); DG(18:2(9Z,12Z)/20:0/0:0); DG(18:2(9Z,12Z)/20:1(11Z)/0:0); DG(18:2(9Z,12Z)/20:2(11Z,14Z)/0:0); DG(18:2(9Z,12Z)/20:3(5Z,8Z,11Z)/0:0); DG(18:2(9Z,12Z)/20:3(8Z,11Z,14Z)/0:0); DG(18:2(9Z,12Z)/20:4(5Z,8Z,11Z,14Z)/0:0); DG(18:2(9Z,12Z)/20:4(8Z,11Z,14Z,17Z)/0:0); DG(18:2(9Z,12Z)/20:5(5Z,8Z,11Z,14Z,17Z)/0:0); DG(18:2(9Z,12Z)/22:0/0:0); DG(18:2(9Z,12Z)/22:1(13Z)/0:0); DG(18:2(9Z,12Z)/22:2(13Z,16Z)/0:0); DG(18:2(9Z,12Z)/22:4(7Z,10Z,13Z,16Z)/0:0); DG(18:2(9Z,12Z)/22:5(4Z,7Z,10Z,13Z,16Z)/0:0); DG(18:2(9Z,12Z)/22:5(7Z,10Z,13Z,16Z,19Z)/0:0); DG(18:2(9Z,12Z)/22:6(4Z,7Z,10Z,13Z,16Z,19Z)/0:0); DG(18:2(9Z,12Z)/24:0/0:0); DG(18:2(9Z,12Z)/24:1(15Z)/0:0); DG(18:3(6Z,9Z,12Z)/14:0/0:0); DG(18:3(6Z,9Z,12Z)/14:1(9Z)/0:0); DG(18:3(6Z,9Z,12Z)/15:0/0:0); DG(18:3(6Z,9Z,12Z)/16:0/0:0); DG(18:3(6Z,9Z,12Z)/16:1(9Z)/0:0); DG(18:3(6Z,9Z,12Z)/18:0/0:0); DG(18:3(6Z,9Z,12Z)/18:1(11Z)/0:0); DG(18:3(6Z,9Z,12Z)/18:1(9Z)/0:0); DG(18:3(6Z,9Z,12Z)/18:2(9Z,12Z)/0:0); DG(18:3(6Z,9Z,12Z)/18:3(6Z,9Z,12Z)/0:0); DG(18:3(6Z,9Z,12Z)/18:3(9Z,12Z,15Z)/0:0); DG(18:3(6Z,9Z,12Z)/18:4(6Z,9Z,12Z,15Z)/0:0); DG(18:3(6Z,9Z,12Z)/20:0/0:0); DG(18:3(6Z,9Z,12Z)/20:1(11Z)/0:0); DG(18:3(6Z,9Z,12Z)/20:2(11Z,14Z)/0:0); DG(18:3(6Z,9Z,12Z)/20:3(5Z,8Z,11Z)/0:0); DG(18:3(6Z,9Z,12Z)/20:3(8Z,11Z,14Z)/0:0); DG(18:3(6Z,9Z,12Z)/20:4(5Z,8Z,11Z,14Z)/0:0); DG(18:3(6Z,9Z,12Z)/20:4(8Z,11Z,14Z,17Z)/0:0); DG(18:3(6Z,9Z,12Z)/20:5(5Z,8Z,11Z,14Z,17Z)/0:0); DG(18:3(6Z,9Z,12Z)/22:0/0:0); DG(18:3(6Z,9Z,12Z)/22:1(13Z)/0:0); DG(18:3(6Z,9Z,12Z)/22:2(13Z,16Z)/0:0); DG(18:3(6Z,9Z,12Z)/22:4(7Z,10Z,13Z,16Z)/0:0); DG(18:3(6Z,9Z,12Z)/22:5(4Z,7Z,10Z,13Z,16Z)/0:0); DG(18:3(6Z,9Z,12Z)/22:5(7Z,10Z,13Z,16Z,19Z)/0:0); DG(18:3(6Z,9Z,12Z)/22:6(4Z,7Z,10Z,13Z,16Z,19Z)/0:0); DG(18:3(6Z,9Z,12Z)/24:0/0:0); DG(18:3(6Z,9Z,12Z)/24:1(15Z)/0:0); DG(18:3(9Z,12Z,15Z)/14:0/0:0); DG(18:3(9Z,12Z,15Z)/14:1(9Z)/0:0); DG(18:3(9Z,12Z,15Z)/15:0/0:0); DG(18:3(9Z,12Z,15Z)/16:0/0:0); DG(18:3(9Z,12Z,15Z)/16:1(9Z)/0:0); DG(18:3(9Z,12Z,15Z)/18:0/0:0); DG(18:3(9Z,12Z,15Z)/18:1(11Z)/0:0); DG(18:3(9Z,12Z,15Z)/18:1(9Z)/0:0); DG(18:3(9Z,12Z,15Z)/18:2(9Z,12Z)/0:0); DG(18:3(9Z,12Z,15Z)/18:3(6Z,9Z,12Z)/0:0); DG(18:3(9Z,12Z,15Z)/18:3(9Z,12Z,15Z)/0:0); DG(18:3(9Z,12Z,15Z)/18:4(6Z,9Z,12Z,15Z)/0:0); DG(18:3(9Z,12Z,15Z)/20:0/0:0); DG(18:3(9Z,12Z,15Z)/20:1(11Z)/0:0); DG(18:3(9Z,12Z,15Z)/20:2(11Z,14Z)/0:0); DG(18:3(9Z,12Z,15Z)/20:3(5Z,8Z,11Z)/0:0); DG(18:3(9Z,12Z,15Z)/20:3(8Z,11Z,14Z)/0:0); DG(18:3(9Z,12Z,15Z)/20:4(5Z,8Z,11Z,14Z)/0:0); DG(18:3(9Z,12Z,15Z)/20:4(8Z,11Z,14Z,17Z)/0:0); DG(18:3(9Z,12Z,15Z)/20:5(5Z,8Z,11Z,14Z,17Z)/0:0); DG(18:3(9Z,12Z,15Z)/22:0/0:0); DG(18:3(9Z,12Z,15Z)/22:1(13Z)/0:0); DG(18:3(9Z,12Z,15Z)/22:2(13Z,16Z)/0:0); DG(18:3(9Z,12Z,15Z)/22:4(7Z,10Z,13Z,16Z)/0:0); DG(18:3(9Z,12Z,15Z)/22:5(4Z,7Z,10Z,13Z,16Z)/0:0); DG(18:3(9Z,12Z,15Z)/22:5(7Z,10Z,13Z,16Z,19Z)/0:0); DG(18:3(9Z,12Z,15Z)/22:6(4Z,7Z,10Z,13Z,16Z,19Z)/0:0); DG(18:3(9Z,12Z,15Z)/24:0/0:0); DG(18:3(9Z,12Z,15Z)/24:1(15Z)/0:0); DG(18:4(6Z,9Z,12Z,15Z)/14:0/0:0); DG(18:4(6Z,9Z,12Z,15Z)/14:1(9Z)/0:0); DG(18:4(6Z,9Z,12Z,15Z)/15:0/0:0); DG(18:4(6Z,9Z,12Z,15Z)/16:0/0:0); DG(18:4(6Z,9Z,12Z,15Z)/16:1(9Z)/0:0); DG(18:4(6Z,9Z,12Z,15Z)/18:0/0:0); DG(18:4(6Z,9Z,12Z,15Z)/18:1(11Z)/0:0); DG(18:4(6Z,9Z,12Z,15Z)/18:1(9Z)/0:0); DG(18:4(6Z,9Z,12Z,15Z)/18:2(9Z,12Z)/0:0); DG(18:4(6Z,9Z,12Z,15Z)/18:3(6Z,9Z,12Z)/0:0); DG(18:4(6Z,9Z,12Z,15Z)/18:3(9Z,12Z,15Z)/0:0); DG(18:4(6Z,9Z,12Z,15Z)/18:4(6Z,9Z,12Z,15Z)/0:0); DG(18:4(6Z,9Z,12Z,15Z)/20:0/0:0); DG(18:4(6Z,9Z,12Z,15Z)/20:1(11Z)/0:0); DG(18:4(6Z,9Z,12Z,15Z)/20:2(11Z,14Z)/0:0); DG(18:4(6Z,9Z,12Z,15Z)/20:3(5Z,8Z,11Z)/0:0); DG(18:4(6Z,9Z,12Z,15Z)/20:3(8Z,11Z,14Z)/0:0); DG(18:4(6Z,9Z,12Z,15Z)/20:4(5Z,8Z,11Z,14Z)/0:0); DG(18:4(6Z,9Z,12Z,15Z)/20:4(8Z,11Z,14Z,17Z)/0:0); DG(18:4(6Z,9Z,12Z,15Z)/20:5(5Z,8Z,11Z,14Z,17Z)/0:0); DG(18:4(6Z,9Z,12Z,15Z)/22:0/0:0); DG(18:4(6Z,9Z,12Z,15Z)/22:1(13Z)/0:0); DG(18:4(6Z,9Z,12Z,15Z)/22:2(13Z,16Z)/0:0); DG(18:4(6Z,9Z,12Z,15Z)/22:4(7Z,10Z,13Z,16Z)/0:0); DG(18:4(6Z,9Z,12Z,15Z)/22:5(4Z,7Z,10Z,13Z,16Z)/0:0); DG(18:4(6Z,9Z,12Z,15Z)/22:5(7Z,10Z,13Z,16Z,19Z)/0:0); DG(18:4(6Z,9Z,12Z,15Z)/22:6(4Z,7Z,10Z,13Z,16Z,19Z)/0:0); DG(18:4(6Z,9Z,12Z,15Z)/24:0/0:0); DG(18:4(6Z,9Z,12Z,15Z)/24:1(15Z)/0:0); DG(20:0/14:0/0:0); DG(20:0/14:1(9Z)/0:0); DG(20:0/15:0/0:0); DG(20:0/16:0/0:0); DG(20:0/16:1(9Z)/0:0); DG(20:0/18:0/0:0); DG(20:0/18:1(11Z)/0:0); DG(20:0/18:1(9Z)/0:0); DG(20:0/18:2(9Z,12Z)/0:0); DG(20:0/18:3(6Z,9Z,12Z)/0:0); DG(20:0/18:3(9Z,12Z,15Z)/0:0); DG(20:0/18:4(6Z,9Z,12Z,15Z)/0:0); DG(20:0/20:0/0:0); DG(20:0/20:1(11Z)/0:0); DG(20:0/20:2(11Z,14Z)/0:0); DG(20:0/20:3(5Z,8Z,11Z)/0:0); DG(20:0/20:3(8Z,11Z,14Z)/0:0); DG(20:0/20:4(5Z,8Z,11Z,14Z)/0:0); DG(20:0/20:4(8Z,11Z,14Z,17Z)/0:0); DG(20:0/20:5(5Z,8Z,11Z,14Z,17Z)/0:0); DG(20:0/22:0/0:0); DG(20:0/22:1(13Z)/0:0); DG(20:0/22:2(13Z,16Z)/0:0); DG(20:0/22:4(7Z,10Z,13Z,16Z)/0:0); DG(20:0/22:5(4Z,7Z,10Z,13Z,16Z)/0:0); DG(20:0/22:5(7Z,10Z,13Z,16Z,19Z)/0:0); DG(20:0/22:6(4Z,7Z,10Z,13Z,16Z,19Z)/0:0); DG(20:0/24:0/0:0); DG(20:0/24:1(15Z)/0:0); DG(20:1(11Z)/14:0/0:0); DG(20:1(11Z)/14:1(9Z)/0:0); DG(20:1(11Z)/15:0/0:0); DG(20:1(11Z)/16:0/0:0); DG(20:1(11Z)/16:1(9Z)/0:0); DG(20:1(11Z)/18:0/0:0); DG(20:1(11Z)/18:1(11Z)/0:0); DG(20:1(11Z)/18:1(9Z)/0:0); DG(20:1(11Z)/18:2(9Z,12Z)/0:0); DG(20:1(11Z)/18:3(6Z,9Z,12Z)/0:0); DG(20:1(11Z)/18:3(9Z,12Z,15Z)/0:0); DG(20:1(11Z)/18:4(6Z,9Z,12Z,15Z)/0:0); DG(20:1(11Z)/20:0/0:0); DG(20:1(11Z)/20:1(11Z)/0:0); DG(20:1(11Z)/20:2(11Z,14Z)/0:0); DG(20:1(11Z)/20:3(5Z,8Z,11Z)/0:0); DG(20:1(11Z)/20:3(8Z,11Z,14Z)/0:0); DG(20:1(11Z)/20:4(5Z,8Z,11Z,14Z)/0:0); DG(20:1(11Z)/20:4(8Z,11Z,14Z,17Z)/0:0); DG(20:1(11Z)/20:5(5Z,8Z,11Z,14Z,17Z)/0:0); DG(20:1(11Z)/22:0/0:0); DG(20:1(11Z)/22:1(13Z)/0:0); DG(20:1(11Z)/22:2(13Z,16Z)/0:0); DG(20:1(11Z)/22:4(7Z,10Z,13Z,16Z)/0:0); DG(20:1(11Z)/22:5(4Z,7Z,10Z,13Z,16Z)/0:0); DG(20:1(11Z)/22:5(7Z,10Z,13Z,16Z,19Z)/0:0); DG(20:1(11Z)/22:6(4Z,7Z,10Z,13Z,16Z,19Z)/0:0); DG(20:1(11Z)/24:0/0:0); DG(20:1(11Z)/24:1(15Z)/0:0); DG(20:2(11Z,14Z)/14:0/0:0); DG(20:2(11Z,14Z)/14:1(9Z)/0:0); DG(20:2(11Z,14Z)/15:0/0:0); DG(20:2(11Z,14Z)/16:0/0:0); DG(20:2(11Z,14Z)/16:1(9Z)/0:0); DG(20:2(11Z,14Z)/18:0/0:0); DG(20:2(11Z,14Z)/18:1(11Z)/0:0); DG(20:2(11Z,14Z)/18:1(9Z)/0:0); DG(20:2(11Z,14Z)/18:2(9Z,12Z)/0:0); DG(20:2(11Z,14Z)/18:3(6Z,9Z,12Z)/0:0); DG(20:2(11Z,14Z)/18:3(9Z,12Z,15Z)/0:0); DG(20:2(11Z,14Z)/18:4(6Z,9Z,12Z,15Z)/0:0); DG(20:2(11Z,14Z)/20:0/0:0); DG(20:2(11Z,14Z)/20:1(11Z)/0:0); DG(20:2(11Z,14Z)/20:2(11Z,14Z)/0:0); DG(20:2(11Z,14Z)/20:3(5Z,8Z,11Z)/0:0); DG(20:2(11Z,14Z)/20:3(8Z,11Z,14Z)/0:0); DG(20:2(11Z,14Z)/20:4(5Z,8Z,11Z,14Z)/0:0); DG(20:2(11Z,14Z)/20:4(8Z,11Z,14Z,17Z)/0:0); DG(20:2(11Z,14Z)/20:5(5Z,8Z,11Z,14Z,17Z)/0:0); DG(20:2(11Z,14Z)/22:0/0:0); DG(20:2(11Z,14Z)/22:1(13Z)/0:0); DG(20:2(11Z,14Z)/22:2(13Z,16Z)/0:0); DG(20:2(11Z,14Z)/22:4(7Z,10Z,13Z,16Z)/0:0); DG(20:2(11Z,14Z)/22:5(4Z,7Z,10Z,13Z,16Z)/0:0); DG(20:2(11Z,14Z)/22:5(7Z,10Z,13Z,16Z,19Z)/0:0); DG(20:2(11Z,14Z)/22:6(4Z,7Z,10Z,13Z,16Z,19Z)/0:0); DG(20:2(11Z,14Z)/24:0/0:0); DG(20:2(11Z,14Z)/24:1(15Z)/0:0); DG(20:3(5Z,8Z,11Z)/14:0/0:0); DG(20:3(5Z,8Z,11Z)/14:1(9Z)/0:0); DG(20:3(5Z,8Z,11Z)/15:0/0:0); DG(20:3(5Z,8Z,11Z)/16:0/0:0); DG(20:3(5Z,8Z,11Z)/16:1(9Z)/0:0); DG(20:3(5Z,8Z,11Z)/18:0/0:0); DG(20:3(5Z,8Z,11Z)/18:1(11Z)/0:0); DG(20:3(5Z,8Z,11Z)/18:1(9Z)/0:0); DG(20:3(5Z,8Z,11Z)/18:2(9Z,12Z)/0:0); DG(20:3(5Z,8Z,11Z)/18:3(6Z,9Z,12Z)/0:0); DG(20:3(5Z,8Z,11Z)/18:3(9Z,12Z,15Z)/0:0); DG(20:3(5Z,8Z,11Z)/18:4(6Z,9Z,12Z,15Z)/0:0); DG(20:3(5Z,8Z,11Z)/20:0/0:0); DG(20:3(5Z,8Z,11Z)/20:1(11Z)/0:0); DG(20:3(5Z,8Z,11Z)/20:2(11Z,14Z)/0:0); DG(20:3(5Z,8Z,11Z)/20:3(5Z,8Z,11Z)/0:0); DG(20:3(5Z,8Z,11Z)/20:3(8Z,11Z,14Z)/0:0); DG(20:3(5Z,8Z,11Z)/20:4(5Z,8Z,11Z,14Z)/0:0); DG(20:3(5Z,8Z,11Z)/20:4(8Z,11Z,14Z,17Z)/0:0); DG(20:3(5Z,8Z,11Z)/20:5(5Z,8Z,11Z,14Z,17Z)/0:0); DG(20:3(5Z,8Z,11Z)/22:0/0:0); DG(20:3(5Z,8Z,11Z)/22:1(13Z)/0:0); DG(20:3(5Z,8Z,11Z)/22:2(13Z,16Z)/0:0); DG(20:3(5Z,8Z,11Z)/22:4(7Z,10Z,13Z,16Z)/0:0); DG(20:3(5Z,8Z,11Z)/22:5(4Z,7Z,10Z,13Z,16Z)/0:0); DG(20:3(5Z,8Z,11Z)/22:5(7Z,10Z,13Z,16Z,19Z)/0:0); DG(20:3(5Z,8Z,11Z)/22:6(4Z,7Z,10Z,13Z,16Z,19Z)/0:0); DG(20:3(5Z,8Z,11Z)/24:0/0:0); DG(20:3(5Z,8Z,11Z)/24:1(15Z)/0:0); DG(20:3(8Z,11Z,14Z)/14:0/0:0); DG(20:3(8Z,11Z,14Z)/14:1(9Z)/0:0); DG(20:3(8Z,11Z,14Z)/15:0/0:0); DG(20:3(8Z,11Z,14Z)/16:0/0:0); DG(20:3(8Z,11Z,14Z)/16:1(9Z)/0:0); DG(20:3(8Z,11Z,14Z)/18:0/0:0); DG(20:3(8Z,11Z,14Z)/18:1(11Z)/0:0); DG(20:3(8Z,11Z,14Z)/18:1(9Z)/0:0); DG(20:3(8Z,11Z,14Z)/18:2(9Z,12Z)/0:0); DG(20:3(8Z,11Z,14Z)/18:3(6Z,9Z,12Z)/0:0); DG(20:3(8Z,11Z,14Z)/18:3(9Z,12Z,15Z)/0:0); DG(20:3(8Z,11Z,14Z)/18:4(6Z,9Z,12Z,15Z)/0:0); DG(20:3(8Z,11Z,14Z)/20:0/0:0); DG(20:3(8Z,11Z,14Z)/20:1(11Z)/0:0); DG(20:3(8Z,11Z,14Z)/20:2(11Z,14Z)/0:0); DG(20:3(8Z,11Z,14Z)/20:3(5Z,8Z,11Z)/0:0); DG(20:3(8Z,11Z,14Z)/20:3(8Z,11Z,14Z)/0:0); DG(20:3(8Z,11Z,14Z)/20:4(5Z,8Z,11Z,14Z)/0:0); DG(20:3(8Z,11Z,14Z)/20:4(8Z,11Z,14Z,17Z)/0:0); DG(20:3(8Z,11Z,14Z)/20:5(5Z,8Z,11Z,14Z,17Z)/0:0); DG(20:3(8Z,11Z,14Z)/22:0/0:0); DG(20:3(8Z,11Z,14Z)/22:1(13Z)/0:0); DG(20:3(8Z,11Z,14Z)/22:2(13Z,16Z)/0:0); DG(20:3(8Z,11Z,14Z)/22:4(7Z,10Z,13Z,16Z)/0:0); DG(20:3(8Z,11Z,14Z)/22:5(4Z,7Z,10Z,13Z,16Z)/0:0); DG(20:3(8Z,11Z,14Z)/22:5(7Z,10Z,13Z,16Z,19Z)/0:0); DG(20:3(8Z,11Z,14Z)/22:6(4Z,7Z,10Z,13Z,16Z,19Z)/0:0); DG(20:3(8Z,11Z,14Z)/24:0/0:0); DG(20:3(8Z,11Z,14Z)/24:1(15Z)/0:0); DG(20:4(5Z,8Z,11Z,14Z)/14:0/0:0); DG(20:4(5Z,8Z,11Z,14Z)/14:1(9Z)/0:0); DG(20:4(5Z,8Z,11Z,14Z)/15:0/0:0); DG(20:4(5Z,8Z,11Z,14Z)/16:0/0:0); DG(20:4(5Z,8Z,11Z,14Z)/16:1(9Z)/0:0); DG(20:4(5Z,8Z,11Z,14Z)/18:0/0:0); DG(20:4(5Z,8Z,11Z,14Z)/18:1(11Z)/0:0); DG(20:4(5Z,8Z,11Z,14Z)/18:1(9Z)/0:0); DG(20:4(5Z,8Z,11Z,14Z)/18:2(9Z,12Z)/0:0); DG(20:4(5Z,8Z,11Z,14Z)/18:3(6Z,9Z,12Z)/0:0); DG(20:4(5Z,8Z,11Z,14Z)/18:3(9Z,12Z,15Z)/0:0); DG(20:4(5Z,8Z,11Z,14Z)/18:4(6Z,9Z,12Z,15Z)/0:0); DG(20:4(5Z,8Z,11Z,14Z)/20:0/0:0); DG(20:4(5Z,8Z,11Z,14Z)/20:1(11Z)/0:0); DG(20:4(5Z,8Z,11Z,14Z)/20:2(11Z,14Z)/0:0); DG(20:4(5Z,8Z,11Z,14Z)/20:3(5Z,8Z,11Z)/0:0); DG(20:4(5Z,8Z,11Z,14Z)/20:3(8Z,11Z,14Z)/0:0); DG(20:4(5Z,8Z,11Z,14Z)/20:4(5Z,8Z,11Z,14Z)/0:0); DG(20:4(5Z,8Z,11Z,14Z)/20:4(8Z,11Z,14Z,17Z)/0:0); DG(20:4(5Z,8Z,11Z,14Z)/20:5(5Z,8Z,11Z,14Z,17Z)/0:0); DG(20:4(5Z,8Z,11Z,14Z)/22:0/0:0); DG(20:4(5Z,8Z,11Z,14Z)/22:1(13Z)/0:0); DG(20:4(5Z,8Z,11Z,14Z)/22:2(13Z,16Z)/0:0); DG(20:4(5Z,8Z,11Z,14Z)/22:4(7Z,10Z,13Z,16Z)/0:0); DG(20:4(5Z,8Z,11Z,14Z)/22:5(4Z,7Z,10Z,13Z,16Z)/0:0); DG(20:4(5Z,8Z,11Z,14Z)/22:5(7Z,10Z,13Z,16Z,19Z)/0:0); DG(20:4(5Z,8Z,11Z,14Z)/22:6(4Z,7Z,10Z,13Z,16Z,19Z)/0:0); DG(20:4(5Z,8Z,11Z,14Z)/24:0/0:0); DG(20:4(5Z,8Z,11Z,14Z)/24:1(15Z)/0:0); DG(20:4(8Z,11Z,14Z,17Z)/14:0/0:0); DG(20:4(8Z,11Z,14Z,17Z)/14:1(9Z)/0:0); DG(20:4(8Z,11Z,14Z,17Z)/15:0/0:0); DG(20:4(8Z,11Z,14Z,17Z)/16:0/0:0); DG(20:4(8Z,11Z,14Z,17Z)/16:1(9Z)/0:0); DG(20:4(8Z,11Z,14Z,17Z)/18:0/0:0); DG(20:4(8Z,11Z,14Z,17Z)/18:1(11Z)/0:0); DG(20:4(8Z,11Z,14Z,17Z)/18:1(9Z)/0:0); DG(20:4(8Z,11Z,14Z,17Z)/18:2(9Z,12Z)/0:0); DG(20:4(8Z,11Z,14Z,17Z)/18:3(6Z,9Z,12Z)/0:0); DG(20:4(8Z,11Z,14Z,17Z)/18:3(9Z,12Z,15Z)/0:0); DG(20:4(8Z,11Z,14Z,17Z)/18:4(6Z,9Z,12Z,15Z)/0:0); DG(20:4(8Z,11Z,14Z,17Z)/20:0/0:0); DG(20:4(8Z,11Z,14Z,17Z)/20:1(11Z)/0:0); DG(20:4(8Z,11Z,14Z,17Z)/20:2(11Z,14Z)/0:0); DG(20:4(8Z,11Z,14Z,17Z)/20:3(5Z,8Z,11Z)/0:0); DG(20:4(8Z,11Z,14Z,17Z)/20:3(8Z,11Z,14Z)/0:0); DG(20:4(8Z,11Z,14Z,17Z)/20:4(5Z,8Z,11Z,14Z)/0:0); DG(20:4(8Z,11Z,14Z,17Z)/20:4(8Z,11Z,14Z,17Z)/0:0); DG(20:4(8Z,11Z,14Z,17Z)/20:5(5Z,8Z,11Z,14Z,17Z)/0:0); DG(20:4(8Z,11Z,14Z,17Z)/22:0/0:0); DG(20:4(8Z,11Z,14Z,17Z)/22:1(13Z)/0:0); DG(20:4(8Z,11Z,14Z,17Z)/22:2(13Z,16Z)/0:0); DG(20:4(8Z,11Z,14Z,17Z)/22:4(7Z,10Z,13Z,16Z)/0:0); DG(20:4(8Z,11Z,14Z,17Z)/22:5(4Z,7Z,10Z,13Z,16Z)/0:0); DG(20:4(8Z,11Z,14Z,17Z)/22:5(7Z,10Z,13Z,16Z,19Z)/0:0); DG(20:4(8Z,11Z,14Z,17Z)/22:6(4Z,7Z,10Z,13Z,16Z,19Z)/0:0); DG(20:4(8Z,11Z,14Z,17Z)/24:0/0:0); DG(20:4(8Z,11Z,14Z,17Z)/24:1(15Z)/0:0); DG(20:5(5Z,8Z,11Z,14Z,17Z)/14:0/0:0); DG(20:5(5Z,8Z,11Z,14Z,17Z)/14:1(9Z)/0:0); DG(20:5(5Z,8Z,11Z,14Z,17Z)/15:0/0:0); DG(20:5(5Z,8Z,11Z,14Z,17Z)/16:0/0:0); DG(20:5(5Z,8Z,11Z,14Z,17Z)/16:1(9Z)/0:0); DG(20:5(5Z,8Z,11Z,14Z,17Z)/18:0/0:0); DG(20:5(5Z,8Z,11Z,14Z,17Z)/18:1(11Z)/0:0); DG(20:5(5Z,8Z,11Z,14Z,17Z)/18:1(9Z)/0:0); DG(20:5(5Z,8Z,11Z,14Z,17Z)/18:2(9Z,12Z)/0:0); DG(20:5(5Z,8Z,11Z,14Z,17Z)/18:3(6Z,9Z,12Z)/0:0); DG(20:5(5Z,8Z,11Z,14Z,17Z)/18:3(9Z,12Z,15Z)/0:0); DG(20:5(5Z,8Z,11Z,14Z,17Z)/18:4(6Z,9Z,12Z,15Z)/0:0); DG(20:5(5Z,8Z,11Z,14Z,17Z)/20:0/0:0); DG(20:5(5Z,8Z,11Z,14Z,17Z)/20:1(11Z)/0:0); DG(20:5(5Z,8Z,11Z,14Z,17Z)/20:2(11Z,14Z)/0:0); DG(20:5(5Z,8Z,11Z,14Z,17Z)/20:3(5Z,8Z,11Z)/0:0); DG(20:5(5Z,8Z,11Z,14Z,17Z)/20:3(8Z,11Z,14Z)/0:0); DG(20:5(5Z,8Z,11Z,14Z,17Z)/20:4(5Z,8Z,11Z,14Z)/0:0); DG(20:5(5Z,8Z,11Z,14Z,17Z)/20:4(8Z,11Z,14Z,17Z)/0:0); DG(20:5(5Z,8Z,11Z,14Z,17Z)/20:5(5Z,8Z,11Z,14Z,17Z)/0:0); DG(20:5(5Z,8Z,11Z,14Z,17Z)/22:0/0:0); DG(20:5(5Z,8Z,11Z,14Z,17Z)/22:1(13Z)/0:0); DG(20:5(5Z,8Z,11Z,14Z,17Z)/22:2(13Z,16Z)/0:0); DG(20:5(5Z,8Z,11Z,14Z,17Z)/22:4(7Z,10Z,13Z,16Z)/0:0); DG(20:5(5Z,8Z,11Z,14Z,17Z)/22:5(4Z,7Z,10Z,13Z,16Z)/0:0); DG(20:5(5Z,8Z,11Z,14Z,17Z)/22:5(7Z,10Z,13Z,16Z,19Z)/0:0); DG(20:5(5Z,8Z,11Z,14Z,17Z)/22:6(4Z,7Z,10Z,13Z,16Z,19Z)/0:0); DG(20:5(5Z,8Z,11Z,14Z,17Z)/24:0/0:0); DG(20:5(5Z,8Z,11Z,14Z,17Z)/24:1(15Z)/0:0); DG(22:0/14:0/0:0); DG(22:0/14:1(9Z)/0:0); DG(22:0/15:0/0:0); DG(22:0/16:0/0:0); DG(22:0/16:1(9Z)/0:0); DG(22:0/18:0/0:0); DG(22:0/18:1(11Z)/0:0); DG(22:0/18:1(9Z)/0:0); DG(22:0/18:2(9Z,12Z)/0:0); DG(22:0/18:3(6Z,9Z,12Z)/0:0); DG(22:0/18:3(9Z,12Z,15Z)/0:0); DG(22:0/18:4(6Z,9Z,12Z,15Z)/0:0); DG(22:0/20:0/0:0); DG(22:0/20:1(11Z)/0:0); DG(22:0/20:2(11Z,14Z)/0:0); DG(22:0/20:3(5Z,8Z,11Z)/0:0); DG(22:0/20:3(8Z,11Z,14Z)/0:0); DG(22:0/20:4(5Z,8Z,11Z,14Z)/0:0); DG(22:0/20:4(8Z,11Z,14Z,17Z)/0:0); DG(22:0/20:5(5Z,8Z,11Z,14Z,17Z)/0:0); DG(22:0/22:0/0:0); DG(22:0/22:1(13Z)/0:0); DG(22:0/22:2(13Z,16Z)/0:0); DG(22:0/22:4(7Z,10Z,13Z,16Z)/0:0); DG(22:0/22:5(4Z,7Z,10Z,13Z,16Z)/0:0); DG(22:0/22:5(7Z,10Z,13Z,16Z,19Z)/0:0); DG(22:0/22:6(4Z,7Z,10Z,13Z,16Z,19Z)/0:0); DG(22:0/24:0/0:0); DG(22:0/24:1(15Z)/0:0); DG(22:1(13Z)/14:0/0:0); DG(22:1(13Z)/14:1(9Z)/0:0); DG(22:1(13Z)/15:0/0:0); DG(22:1(13Z)/16:0/0:0); DG(22:1(13Z)/16:1(9Z)/0:0); DG(22:1(13Z)/18:0/0:0); DG(22:1(13Z)/18:1(11Z)/0:0); DG(22:1(13Z)/18:1(9Z)/0:0); DG(22:1(13Z)/18:2(9Z,12Z)/0:0); DG(22:1(13Z)/18:3(6Z,9Z,12Z)/0:0); DG(22:1(13Z)/18:3(9Z,12Z,15Z)/0:0); DG(22:1(13Z)/18:4(6Z,9Z,12Z,15Z)/0:0); DG(22:1(13Z)/20:0/0:0); DG(22:1(13Z)/20:1(11Z)/0:0); DG(22:1(13Z)/20:2(11Z,14Z)/0:0); DG(22:1(13Z)/20:3(5Z,8Z,11Z)/0:0); DG(22:1(13Z)/20:3(8Z,11Z,14Z)/0:0); DG(22:1(13Z)/20:4(5Z,8Z,11Z,14Z)/0:0); DG(22:1(13Z)/20:4(8Z,11Z,14Z,17Z)/0:0); DG(22:1(13Z)/20:5(5Z,8Z,11Z,14Z,17Z)/0:0); DG(22:1(13Z)/22:0/0:0); DG(22:1(13Z)/22:1(13Z)/0:0); DG(22:1(13Z)/22:2(13Z,16Z)/0:0); DG(22:1(13Z)/22:4(7Z,10Z,13Z,16Z)/0:0); DG(22:1(13Z)/22:5(4Z,7Z,10Z,13Z,16Z)/0:0); DG(22:1(13Z)/22:5(7Z,10Z,13Z,16Z,19Z)/0:0); DG(22:1(13Z)/22:6(4Z,7Z,10Z,13Z,16Z,19Z)/0:0); DG(22:1(13Z)/24:0/0:0); DG(22:1(13Z)/24:1(15Z)/0:0); DG(22:2(13Z,16Z)/14:0/0:0); DG(22:2(13Z,16Z)/14:1(9Z)/0:0)

Protein: Phosphatidate cytidylyltransferase 1 (gene CDS1, UniProt Q92903, HMDBP00764, locus 4q21.23); also called CDP-DAG synthase 1, CDP-DG synthase 1, CDP-diacylglycerol synthase 1, CDP-diglyceride pyrophosphorylase 1, CDP-diglyceride synthase 1, CDS 1, CTP:phosphatidate cytidylyltransferase 1 (part 1 of 13)